AGORA2 Streptococcus agalactiae STIR CD 26: Heme synthesis
Organism: Streptococcus agalactiae STIR CD 26
7 reactions and 1 gene.

1. Ferrochelatase, Cytosol (FCLTc)
   Fe2+ + Protoporphyrin → 2 H+ + Protoheme  (cytosol)

2. glutamate-1-semialdehyde aminotransferase (G1SAT), EC 5.4.3.8
   L-Glutamate 1-semialdehyde ⇌ 5-Amino-4-oxopentanoate  (cytosol)

3. Porphobilinogen Synthase (PPBNGS), EC 4.2.1.24
   2 5-Amino-4-oxopentanoate → 2 H2O + H+ + Porphobilinogen  (cytosol)

4. Hydroxymethylbilane Synthase (HMBS), EC 2.5.1.61, 4.3.1.8
   H2O + 4 Porphobilinogen → Hydroxymethylbilane + 4 Ammonium  (cytosol)

5. Uroporphyrinogen-Iii Synthase (UPP3S), EC 4.2.1.75
   Hydroxymethylbilane → H2O + Uroporphyrinogen III  (cytosol)

6. Uroporphyrinogen Decarboxylase (Uroporphyrinogen Iii) (UPPDC1), EC 4.1.1.37
   4 H+ + Uroporphyrinogen III → 4 CO2 + Coproporphyrinogen III  (cytosol)

7. Coproporphyrinogen Oxidase (O2 Required) (CPPPGO), EC 1.3.3.3
   Coproporphyrinogen III + 2 H+ + O2 → 2 CO2 + 2 H2O + Protoporphyrinogen IX  (cytosol)
   Genes: SAG0130_RS115935